Pathway: Sulfur cycle - Anaerotignum sp. MB30-C6
KEGG pathway anv01320
Organism: Anaerotignum sp. MB30-C6 (Prokaryotes > Bacteria > Clostridia > Anaerotignum)
Genes are placed on KEGG's reference pathway by orthology. The organism may not use every step.
Class: Pathway map

Sulfur is one of the six most common chemical elements CHNOPS that constitute living organisms. This map shows a biogeochemical cycle of sulfur compounds and how different microorganisms are responsible for chemical transformations under different environments including atmospheric, hydrospheric and lithospheric environments. Details of chemical reactions and responsible enzymes are shown in map00920 for Sulfur metabolism. Here chemical transformations are represented by KEGG modules, including sulfur reduction from elemental sulfur to hydrogen sulfide by sulfur-reducing bacteria and archaea, sulfide oxidation from hydrogen sulfide to elemental sulfur by sulfur-oxidizing phototrophs, sulfur oxidataion from thiosulfate to sulfate by sulfur-oxidizing chemotrophs, dissimilatory sulfate reduction by sulfate-reducing bacteria and archaea, and assimilatory sulfate reduction by both prokaryotes and eukaryotes excluding animals.

## Reactions
Hydrogen sulfide => L-Cysteine. O-Acetyl-L-serine + Hydrogen sulfide <=> L-Cysteine + Acetate (R00897, EC 2.5.1.47). Catalysed by cysteine synthase: cysK (RBQ60_09365), RBQ60_09425, cysK (RBQ60_09445), cysK (RBQ60_13740).

## Modules complete in this genome
Cysteine biosynthesis, serine => cysteine (M00021)
